AGORA2 Streptococcus pneumoniae 2081074: Galactose metabolism
Organism: Streptococcus pneumoniae 2081074
10 reactions and 14 genes.

reaction | equation | compartment | EC | gene rule | PMID
6PGALSZ: 6-phospho-beta-galactosidase | Water + Lactose 6-phosphate <=> 6-Phospho-D-galactose + D-glucose | cytosol | 3.2.1.85 | - | -
6PGALSZ2i: 6-phospho-beta-galactosidase | Water + Lactose 6-phosphate <=> 6-Phospho-D-galactose + beta D-glucose | cytosol | 3.2.1.85 | AMCSP09_RS09740 or AMCSP09_RS06770 | -
GAL6PI: galactose-6-phosphate isomerase | 6-Phospho-D-galactose <=> D-Tagatose 6-phosphate | cytosol | 5.3.1.26 | AMCSP09_RS09780 or AMCSP09_RS09775 | -
LACZ: b-galactosidase | Water + Lactose => D-Galactose + D-glucose | cytosol | 3.2.1.23 | AMCSP09_RS07565 or AMCSP09_RS03965 | -
GALK: Galactokinase | ATP + D-Galactose => ADP + D-galactopyranose 1-phosphate + proton | cytosol | 2.7.1.6 | AMCSP09_RS12855 | -
GALT: Galactose-1-Phosphate Uridylyltransferase | D-galactopyranose 1-phosphate + proton + UTP <=> Diphosphate + UDP-D-galactose(2-) | cytosol | 2.7.7.10, 2.7.7.64 | AMCSP09_RS12850 or AMCSP09_RS12740 | -
UDPG4E: UDPglucose 4-Epimerase | UDPglucose <=> UDP-D-galactose(2-) | cytosol | 5.1.3.2 | AMCSP09_RS12920 or AMCSP09_RS12735 or AMCSP09_RS11620 | -
UGLT: UDPglucose-Hexose-1-Phosphate Uridylyltransferase | D-galactopyranose 1-phosphate + UDPglucose <=> D-Glucose 1-phosphate + UDP-D-galactose(2-) | cytosol | 2.7.7.12 | - | -
GALU: UTP-Glucose-1-Phosphate Uridylyltransferase | D-Glucose 1-phosphate + proton + UTP <=> Diphosphate + UDPglucose | cytosol | 2.7.7.9 | AMCSP09_RS13265 | -
TGBPA: Tagatose-bisphosphate aldolase | D-Tagatose 1,6-biphosphate <=> Dihydroxyacetone phosphate + Glyceraldehyde 3-phosphate | cytosol | 4.1.2.40 | AMCSP09_RS09765 | -

Genes: AMCSP09_RS09740, AMCSP09_RS06770, AMCSP09_RS09780, AMCSP09_RS09775, AMCSP09_RS12855, AMCSP09_RS12850, AMCSP09_RS12740, AMCSP09_RS13265, AMCSP09_RS07565, AMCSP09_RS03965, AMCSP09_RS09765, AMCSP09_RS12920, AMCSP09_RS12735, AMCSP09_RS11620